Cyanoamino acid metabolism in Pseudomonas putida KT2440
Subsystem of Pseudomonas_SEED_model (SystemsBioinformatics/pub-data), a genome-scale metabolic model of Pseudomonas putida KT2440. It holds 3 reactions and 4 genes.
The model file names no subsystems; reactions are grouped by the subsystem or pathway that their identifiers have in BiGG, VMH, KEGG or MetaCyc, so a group may be only a fragment of its pathway.

- L-Glutamate + L-3-Cyanoalanine <-> H2O + gamma-Glutamyl-beta-cyanoalanine in the cytosol_0. 5 Glutamyl peptide amino acid 5 glutamyltransferase (EC 2.3.2.2), encoded by PP_3535 or PP_4659. PROTEIN_ASSOCIATION:(PP_3535 or PP_4659)
- Formamide <-> H2O + HCN in the cytosol_0. formamide hydro lyase cyanide forming (EC 2.7.1.59, 4.2.1.66, 5.1.3.8), encoded by PP_2834. PROTEIN_ASSOCIATION:PP_2834
- (Z)-Phenylacetaldehyde oxime <-> H2O + Benzyl cyanide in the cytosol_0. Z phenylacetaldehyde oxime hydro lyase (EC 4.99.1.7), encoded by PP_5269. PROTEIN_ASSOCIATION:PP_5269

Genes: PP_3535, PP_4659, PP_2834, PP_5269